Exchange/demand reaction in Escherichia coli KTE28
Subsystem of AGORA2 Escherichia coli KTE28, a genome-scale metabolic model of Escherichia coli KTE28, version 2.01. It holds 570 reactions and 114 genes.

1. Demand for ATP, Cytosolic (DM_atp_c_)
   ATP + H2O -> ADP + H+ + phosphate  (cytosol)

2. DNA replication (dreplication)
   -> DNA replication  (cytosol)
   Genes: unknown genes and WEO_RS16705 and WEO_RS20700 and WEO_RS07075 and unknown genes and (WEO_RS11205 or WP_001281247.1) and WEO_RS17950 and WEO_RS03230 and (WP_000059111.1 or WEO_RS03765) and unknown gene and WEO_RS20040 and unknown gene and WEO_RS02505 and (WP_000290818.1_A or WEO_RS15530 or WEO_RS01775 or WP_000290818.1_B or WEO_RS14900) and WEO_RS22015 and WEO_RS10095 and unknown gene and (WEO_RS03780 or WP_001527967.1) and WEO_RS07160 and (WP_000918810.1 or WEO_RS06895) and WEO_RS03770

3. Protein biosynthesis (pbiosynthesis)
   -> Protein biosynthesis  (cytosol)
   Genes: WEO_RS03760 and (WEO_RS02500 or WEO_RS21455) and WEO_RS13970 and WEO_RS20030 and WEO_RS20435 and WEO_RS18675 and unknown gene and WEO_RS13265 and WEO_RS05610 and WEO_RS09015 and WEO_RS04525 and unknown gene and WEO_RS22850 and WEO_RS05850 and unknown gene and WEO_RS14345 and WEO_RS06165 and WEO_RS02240 and WEO_RS00985 and WEO_RS09270 and (WP_001525798.1 or WEO_RS05885) and WEO_RS02250 and WEO_RS11780 and WEO_RS09670 and WEO_RS00700 and WEO_RS05805 and WEO_RS05615 and WEO_RS05830 and WEO_RS22090 and WEO_RS05800 and WEO_RS05840 and unknown gene and WEO_RS05740 and WEO_RS05835 and WEO_RS13960 and (WEO_RS07955 or WEO_RS01350) and WEO_RS05760 and WEO_RS01000 and WEO_RS04530 and WEO_RS05795 and WEO_RS13955 and WEO_RS05725 and WEO_RS05735 and WEO_RS05730 and WEO_RS05745 and WEO_RS04145 and WEO_RS06350 and (WEO_RS05825 or WEO_RS21460) and WEO_RS05720 and WEO_RS13965 and WEO_RS06170 and WEO_RS06900 and WEO_RS05770 and WEO_RS10150 and WEO_RS06355 and WEO_RS05750 and WEO_RS05780 and WEO_RS05775 and WEO_RS18840 and WEO_RS13215 and WEO_RS04140 and WEO_RS00990 and WEO_RS05765 and WEO_RS06455 and WEO_RS21995 and WEO_RS05715 and WEO_RS18000 and WEO_RS02245 and WEO_RS09255 and WEO_RS05810 and WEO_RS05815 and WEO_RS05785 and WEO_RS05755 and WEO_RS13975 and WEO_RS22840 and WEO_RS05790 and WEO_RS05425

4. RNA transcription (rtranscription)
   -> RNA transcription  (cytosol)
   Genes: unknown genes and WEO_RS02230 and WEO_RS09440 and unknown gene and WEO_RS02235 and (WEO_RS06890 or WP_000437380.1) and (WP_001031057.1 or WEO_RS06435) and (WEO_RS03755 or WP_000239730.1) and WEO_RS09265 and WEO_RS06945 and WEO_RS10755 and WEO_RS05845

Boundary reactions, cytosol, leaves the system: 4-Hydroxy-benzyl alcohol; 5-deoxyribose; 5-Methylthio-D-ribose; S-Adenosyl-4-methylthio-2-oxobutanoate; glycolaldehyde; Hydroquinone; Sodium; Biotin; 5-Deoxyadenosine; glycine betaine; KDO(2)-lipid IV(A) with laurate; [ThiS protein].

Boundary reactions, cytosol, both ways: 4,5-dihydroxy-2,3-pentanedione; Produced biomass; 5,6-Dimethylbenzimidazole; Sulfur; Thiocarboxy-[ThiS protein].

Boundary reactions, extracellular space, both ways: 1,5-Diaminopentane; 1-hydroxy S-ibuprofen; 1-hydroxy S-ibuprofen-glucuronide; 1-OH-midazolam-glucuronide; 1-OH-midazolam; 2-Dehydro-3-deoxy-D-gluconate; 2-Demethylmenaquinone 8; 2-hydroxy-atorvastatin-acid / ortho-hydroxy-atorvastatin acid; 2-hydroxy-atorvastatin-acyl-glucuronide; 2-hydroxy-atorvastatin-lactone / ortho-hydroxy-atorvastatin lactone; 2-hydroxy-atorvastatin-lactone-glucuronide; 2-hydroxy-S-ibuprofen; 2-hydroxy S-ibuprofen-glucuronide; 2-Hydroxyphenylacetate; 2-Oxobutanoate; 2-Hydroxycarbamazepine; 2-Hydroxy Carbamazepine Glucuronide; 2-Hydroxymetronidazole; 2-Hydroxymetronidazole Glucuronide; 3-hydroxy S-ibuprofen; 3-hydroxy S-ibuprofen-glucuronide; 3-methoxy-acetaminophen; 3-Hydroxycarbamazepine; 3-Hydroxy Carbamazepine Glucuronide; 3-Hydroxydesloratadine; 3-Hydroxydesloratadine Glucuronide; 3-Hydroxy N-Desethylamiodarone (3-Hydroxy_MDEA) (M8); 3-Hydroxy N-Desethylamiodarone Glucuronide (3-Hydroxy_MDEA_Glc) (M15); 3-Hydroxymorphinan; 3-Hydroxymorphinan O-Glucuronide; 4-Aminobutanoate; 4-Aminobenzoate; 4-Dehydroxytempol; 4-Dehydroxytempol 1-O-Glucuronide; 4-OH-midazolam-glucuronide; 4-Hydroxydiclofenac; 4-Hydroxydiclofenac Glucuronide; 4-Hydroxybenzyl Ketoprofen; 4-Hydroxybenzyl Ketoprofen Glucuronide; 4-Hydroxy Levamisole (M1); 4-Hydroxy Levamisole Glucuronide; 4-Hydroxymethamphetamine; 4-Hydroxymethamphetamine Glucuronide; 4-Hydroxypropanolol; 4-Hydroxypropranolol Glucuronide; 4-Hydroxytriazolam; 4-Hydroxy Triazolam Glucuronide; 4-Hydroxyvoriconazole; 4-Hydroxyvoriconazole Glucuronide; 4-OH-midazolam; 5-Aminosalicylic Acid (Mesalamine); 5-Fluorouracil; 5-Methyltetrahydrofolate; 5-Hydroxy-Sulfapyridine; 5-Hydroxy-Sulfapyridine-O-Glucuronide; 5-hydroxy-fluvastatin; 5-hydroxy-fluvastatin-glucuronide; 6-beta-OH-gliclazide; 6-beta-OH-gliclazide-glucuronide; 6-hydroxy-fluvastatin; 6-hydroxy-fluvastatin-glucuronide; 7-beta-OH-gliclazide; 7-beta-OH-gliclazide-glucuronide; 7-Dehydrochenodeoxycholate; 3alpha,12alpha-Dihydroxy-7-oxo-5beta-cholanate; 7-hydroxy-Efavirenz; 7-hydroxy-Efavirenz Glucuronide; 8,14-Dihydroxyefavirenz; 8,14-Dihydroxyefavirenz Glucuronide; 8-hydroxy-Efavirenz; 8-hydroxy-Efavirenz Glucuronide; chenodeoxycholate; L-cysteate(1-); N-Hydroxylated Phenacetin; N-Hydroxylated Phenacetin Glucuronide; R-6-Hydroxywarfarin; R-6-Hydroxywarfarin Glucuronate; R-7-Hydroxywarfarin; R-7-Hydroxy Warfarin Glucuronate; R-8-Hydroxywarfarin; R-8-Hydroxywarfarin Glucuronate; S-4-Hydroxywarfarin; S-4-Hydroxywarfarin Glucuronate; S-6-Hydroxywarfarin; S-6-Hydroxywarfarin Glucuronate; Acetate; N-Acetyl-5-Aminosalicylic Acid; Acetyl 4-Aminobenzoylglycine; Acetyl 4-Aminobenzoylglycine Glucuronide; Acetoacetate; Acetaldehyde; N-acetyl-D-glucosamine; N-Acetylisoniazid; acetaminophen/ paracetamol; Acetaminophen Glucuronide; Acetaminophen glucuronide; Adenosine; Adenosylcobalamin; 2-Oxoglutarate; D-alanine; L-alanine; L-alanyl-L-aspartate; L-alanyl-L-glutamine; L-alanyl-L-glutamate; L-alanylglycine; L-alanyl-L-histidine; L-alanyl-L-leucine; L-alanyl-L-threonine; Allantoin; 4-Hydroxyalprazolam; 4-Hydroxyalprazolam Glucuronide; Alpha-Hydroxyalprazolam; Alpha-Hydroxyalprazolam Glucuronide; Desmethylalfentanil (AM14); Desmethylalfentanil Glucuronide (AM14 Glucuronide); AM1c (cyclosporine); AM1c-glucuronide (cyclosporine); N-(4-Hydroxyphenyl)Propanamide (AM5); N-(4-Hydroxyphenyl)Propanamide Glucuronide (AM5 Glucuronide); Desmethylnoralfentanil (AM6); Desmethylnoralfentanil Glucuronide (AM6 Glucuronide); Amiodarone; Carboxylamiodarone (M12); Carboxylamiodarone Glucuronide (M19); Amiodarone Glucuronide (M16); 4-Aminobenzoylglycine; 4-Aminobenzoylglycine Glucuronide; Oxidation Product Of M3 M6; Amantadine M6 Glucuronide; L-arabinose; Arbutin; L-arginine; L-asparagine; L-aspartate; atorvastatin-acid; atorvastatin-acyl-glucuronide / G2; atorvastatin-ether-glucuronide -G1; atorvastatin-lactone; atorvastatin-lactone-ether-glucuronide / G3; (Bis-(P-Hydroxyphenyl)-Pyridyl-2-Methane; Bis-(P-Hydroxy-Phenyl)-Pyridyl-2-Methane Glucuronide; BILR 355; BILR M10; BILR M12; BILR M14; BILR M15; BILR M16; BILR M7; Bosentan; Bosentan Glucuronide.

Boundary reactions, extracellular space, both ways: Biotin; Butyrate; butanesulfonate; benzoate; Benzoic Acid Glucuronide; Benzamide; calcium(2+); S-carboxy ibuprofen; S-carboxy ibuprofen glucuronide; Cob(I)alamin; Cob(II)alamin; Carbamazepine; Carbamazepine Glucuronide; Cadmium; CD6168; CD6168 Glucuronide; L-cysteinylglycine; Chloramphenicol; Chloramphenicol 3-Glucuronide; Choline; Cholate; Citrate; Chloride; Celecoxib; Carboxycelecoxib; Carboxycelecoxib Glucuronide; Celecoxib Glucuronide; Clopidogrel Carboxylic Acid; Clopidogrel Acyl-Beta-D-Glucuronide; Carbon dioxide; Co2+; L-Carnitine; cerivastatin-M1; cerivastatin-M23; cytosine; crotonobetaine; Cu2+; cerivastatin-M1-glucuronide; cerivastatin-M23-glucuronide; Cytidine; Deaminated Amiodarone (M5); Deaminated Amiodarone Glucuronide (M14); 2-deoxyadenosine; Diclofenac; Diclofenac Acyl Glucuronide; deoxycholic acid; Deoxycytidine; Di-N-Desethylamiodarone (DDEA); Di-N-Desethylamiodarone Glucuronide Conjugate (DDEA_Glc); Desmethylastemizole; Desmethylastemozole Glucuronide; Gemcitabine; 2,2-Difluorodeoxyuridine; glycochenodeoxycholate; Deoxyguanosine; 5,6-Dihydro-5-fluorouracil; Digoxin; Digoxin 16-Glucuronide; Deoxyinosine; Deleobuvir; Deleobuvir Glucuronide; Dimethylamine; Dimethyl sulfide; Dimethyl sulfoxide; 5-O-Desmethyl Donepezil; 6-O-Desmethyldonepezil; Donepezil Metabolite M11; Donepezil Metabolite M12; Donepezil Metabolite M13; Donepezil Metabolite M14; Donepezil Metabolite M9; Etravarine Dihydroxylated (M4, M5, M6); Etravarine Dihydroxylated Glucuronide; Dihydroxyvoriconazole; Dihydroxyvoriconazole Glucuronide; 2-deoxy-D-ribose; Deoxyuridine; Dextrorphan; Dextrorphan O-Glucuronide; Efavirenz; Efavirenz Glucuronide; Eltrombopag; Eltrombopag Glucuronide (M2); Eltrombopag M3 (Glucuronide Conjugate); Eltrombopag M4 (Glucuronide Conjugate); Estradiol c; 17beta-estradiol 3-glucosiduronic acid; Estriol c; 16-Glucuronide-estriol; Estrone cytosol; estrone 3-glucosiduronic acid; Ethanolamine; ethanesulfonate; Ethanol; Ezetimibe; Ezetimibe Glucuronide; formaldehyde; 5-Fluorocytosine; Fe2+; Fe3+; Ferrichrome; Folate; Formate; D-Fructose; D-Fructuronate; L-Fucose 1-phosphate; Fumarate; fluvastatin; fluvstatin-glucuronide; des-isopropyl-dihydro-fluvastatin-tetranor; des-isopropyl-dihydro-fluvastatin-tetranor-glucuronide; D-Glucose 6-phosphate; D-Galactose; D-Galactarate; D-Galactonate; galactitol; D-Galacturonate; D-Glucosamine; gamma-butyrobetaine; glycocholate; glucuronide-conjugate of 3-methoxy-acetaminophen; D-glucose; D-gluconate; D-glucarate(2-); D-glucuronate; L-glutamine; Galantamine; Galantamine Glucuronide; L-glutamate; Glycine; Glycyl-L-asparagine; Glycyl-L-aspartate; glycine betaine; Glycerol; Glycerol 3-phosphate; glycolate; Gly-Cys; Glycyl-L-glutamine; Glycyl-L-glutamate; Glycylleucine; Glycyl-L-methionine; Glycylphenylalanine; Glycylproline; Glycyl-L-tyrosine; Gemfibrozil; Gemfibrozil 1-O-Beta-Glucuronide; Gemfibrozil M1 (4-Ring Hydroxylated Metabolite); Gemfibrozil M2 (Benzyl Alcohol Metabolite); Gemfibrozil M3 (Benzoic Acid Metabolite); M3 Glucuronide.

Boundary reactions, extracellular space, both ways: M2 Glucuronide; M1 Glucuronide; Guanosine; glucuronide-thiomethyl-acetaminophen conjugate; proton; Hydrogen; Water; Hexadecanoate (n-C16:0); hexanesulfonate; Hg2+; L-histidine; Hesperetin; Hesperetin 3,7-Diglucuronide; Hesperetin 3-O-Glucuronide (Aglycone Of Hesperidin); Hesperetin 3-O-Sulfate; Hesperetin 3-O-Glucuronide 7-Sulfate; Hesperetin 7-O-Glucuronide (Aglycone Of Hesperidin); Hesperetin 7-O-Sulfate; Hesperetin 7-O-Glucuronide 3-Sulfate; Hypoxanthine; ibuprofen-S; ibuprofen acyl glucuronide; L-Idonate; L-isoleucine; Indomethacin; Indomethacin Glucuronide; indole-3-acetate; Indole; Inosine; Indinavir; Indanyl Glucuronide M1; Isethionic acid; Isoniazid; Isosorbide 5-Mononitrate; Isosorbide 5-Mononitrate 2-Beta-D-Glucuronide; potassium; Ketoprofen (2-(3-Benzoylphenyl)Propionic Acid); Ketoprofen Glucuronide; D-lactate; L-lactate; Lactulose; Lactose; L-leucine; Losartan-E3174/ losartan-M6; Losartan; Losartan-N1-glucuronide; Losartan-M4 (glucuronide derivative); Losartan-N2-glucuronide / Losartan-M7; L-lysine; L-malate; Maltose; Maltohexaose; maltotriose; D-Mannose; D-Mannose 6-phosphate; mannotriose (beta-1,4); Midazolam; Midazolam Glucuronide; Midazolam-Glucuronide; methanol; D-Methionine; L-methionine; L-methionyl-L-alanine; L-methionine-R-sulfoxide; L-Methionine Sulfoxide; magnesium; Misonidazole; Misonidazole Glucuronide; Mn2+; D-Mannitol; 3-(n-Morpholino)Propanesulfonic Acid; Menaquinone 7; Menaquinone 8; Morphine; Morphine 3-Glucuronide; Morphine 6-Glucuronide; methanesulfonate; Metronidazole; Metronidazole Beta-D-Glucuronide; Sodium; Nicotinate; Nicotinamide; Ammonium; NMN; Nitrite; Nitrate; Nisoldipine (M5); Nisoldipine (M5) Glucuronide; Norverapamil; Norverapamil Glucuronide; O2; octadecanoate (n-C18:0); O-Desmethylepigalantamine; O-Desmethylepigalantamine Glucuronide; O-Desmethylgalantamine; O-Desmethylgalantamine Glucuronide; Etravarine Monohydroxylated (M1, M2, M3); Etravarine Monohydroxylated Glucuronide (M7); P-Hydroxyphenobarbital; Phenobarbital O-Glucuronide; Ornithine; oxalate(2-); phenylacetate; Lead; p-Cresol; L-phenylalanine; Protoheme; p-hydroxyphenylpropionic acid; 3-(3-Hydroxyphenyl)Propionate Glucuronide; Phenacetin Glucuronide; hydrogenphosphate; Pimelate; (R)-Pantothenate; Propionate; Diphosphate; Phenylpropanoate; L-proline; Probenecid; Probenecid Acyl Beta-D-Glucuronide; Prontosil; Prontosil Glucuronide; Propranolol; Propranolol Glucuronide; Paroxetine Mi; Paroxetine Mii; Paroxetine Mii Glucuronide; Paroxetine Mi Glucuronide; Putrescine; pitavastatin; pitavastatin-glucuronide; pravastatin; pravastatin glucuronide; Pyridoxamine; Pyridoxal; Pyridoxine; R406; Lactam N-Glucuronide Of R406; R529; Glucuronide R529; R788 (Fostamatinib); Regorafenib; regorafenib-N-ß-glucuronide; Repaglinide; Repaglinide Acyl-Beta-D-Glucuronide; D-ribose; Riboflavin; L-Rhamnose; SKF 104557 (N-Despropyl Ropinirole); SKF 104557 Carbamyl Glucuronide; SKF 96990.

Boundary reactions, extracellular space, both ways: SKF 96990 Glucuronide; Hydroxy Ropinirole; SKF 89124 Glucuronide; rosuvastatin; rosuvastatin-glucuronide; Salicin; Sb-611855 (Intermediate Of M3); Sb_Y (Intermediate Of M4); D-glucitol; SCH 488128; SCH 57871; SCH 57871 Glucuronide; selenate; selenite; D-serine; L-serine; Nw 1689 (N-Dealkylated Safinamide); Nw 1689 Acyl Glucuronide; Sulfathiazole; Sulfathiazole Glucuronide; Siroheme; simvastatin-acyl-glucuronide; 2-Sulfamoylacetylphenol; 2-Sulfamoylacetylphenol Glucuronide; simvastatin dihydroxy acid form; SN-38; SN38 glucuronide; sulfate; Spermidine; Sulfinpyrazone; Sulfinpyrazone Glucuronide; Sulfinpyrazone Sulfone; Sulfinpyrazone Sulfone Glucuronide; Sitagliptin; Sitagliptin M3 (Ether Glucuronide Conjugate Of A Hydroxylated Derivative); Sitagliptin M4 (N-Carbomyl Glucuronide Conjugate); Stachyose; Succinate; Sucrose; sulfoacetate; D-Tagaturonate; N-(2-Methyl-3-Chlorophenyl)-Anthranilic Acid; Taurine; taurocholate; taurochenodeoxycholate; Taurodeoxycholic acid; Troglitazone; Troglitazone Glucuronide; 5,6,7,8-Tetrahydrofolate; Thiamin; L-threonine; thiomethyl-sulphoxide-conjugate-acetaminophen; Thymidine; Tolfenamic Acid; Tolfenamic Acid 1A; Tolfenamic Acid 1B; Tolfenamic Acid 1X; Tolfenamic Acid 2; Tolfenamic Acid 2A; Tolfenamic Acid 3; Tolfenamic Acid 4; N-(2-Hydroxymethyl-3-Chlorophenyl)-Anthranilic Acid; N-(2-Hydroxymethyl-3-Chloro-4-Hydroxyphenyl)-Anthranilic Acid; N-(2-Formyl-3-Chlorophenyl) Anthranilic Acid; N-(2-Methyl-3- Chloro-4-Hydroxyphenyl)-Anthranilic Acid; Tolfenamic Acid M4A; N-(2-Methyl-3-Chloro-5-Hydroxyphenyl)-Anthranilic Acid; Tolfenamic Acid M5A; Tolfenamic Acid M5B; N-(2-Carboxy-3-Chlorophenyl)-Anthranilic Acid; N-(2-Methyl-3-Chloro-4-Metoxyphenyl)-Anthranilic Acid; Telmisartan; Telmisartan Glucuronide; trimethylamine; thiomethyl-conjugate-acetaminophen; Trimethylamine N-oxide; Tolcapone; Tolcapone N-Acetyl Amino Metabolite; Tolcapone N-Acetyl Amino Glucuronide; Tolcapone Amine Derivative; Tolcapone Amine Glucuronide; Tolcapone 3-Beta-D-Glucuronide; Tempol 1-O-Glucuronide And 4-O-Glucoside; Tempol 4-O-Glucoside; Tempol 4-O-Glucuronide; Tempol Hydroxylamine; Trehalose; L-tryptophan; thiomethyl-sulphoxide-acetaminophen-glucuronide; thiosulfate(2-); tetradecanoate (n-C14:0); L-tyrosine; uracil; Uridine; L-valine; Xanthine; xanthosine; aldehydo-D-xylose; Zinc.